# Arginine biosynthesis - Aeromonas hydrophila subsp. hydrophila ATCC 7966
KEGG pathway aha00220
Organism: Aeromonas hydrophila subsp. hydrophila ATCC 7966 (Prokaryotes > Bacteria > other Gammaproteobacteria > Aeromonas)
Derived from the reference map by orthology, which does not show that the pathway is active here.
Class: Metabolism > Amino acid metabolism

[Ornithine biosynthesis, glutamate => ornithine (module M00028, complete in this genome)]
1) L-Glutamate => N-Acetyl-L-glutamate. Acetyl-CoA + L-Glutamate <=> CoA + N-Acetyl-L-glutamate (R00259, EC 2.3.1.1). Catalysed by amino-acid N-acetyltransferase: argA (AHA_2569).
2) N-Acetyl-L-glutamate => N-Acetyl-L-glutamate 5-phosphate. ATP + N-Acetyl-L-glutamate <=> ADP + N-Acetyl-L-glutamate 5-phosphate (R02649, EC 2.7.2.8). Catalysed by acetylglutamate kinase: argB (AHA_0594).
3) N-Acetyl-L-glutamate 5-phosphate => N-Acetyl-L-glutamate 5-semialdehyde. N-Acetyl-L-glutamate 5-semialdehyde + Orthophosphate + NADP+ <=> N-Acetyl-L-glutamate 5-phosphate + NADPH + H+ (R03443, EC 1.2.1.38). Catalysed by N-acetyl-gamma-glutamyl-phosphate reductase: argC (AHA_0593).
4) N-Acetyl-L-glutamate 5-semialdehyde => N-Acetylornithine. N-Acetylornithine + 2-Oxoglutarate <=> N-Acetyl-L-glutamate 5-semialdehyde + L-Glutamate (R02283, EC 2.6.1.11). Catalysed by acetylornithine/N-succinyldiaminopimelate aminotransferase: AHA_3180.
5) N-Acetylornithine => L-Ornithine. N-Acetylornithine + H2O <=> Acetate + L-Ornithine (R00669, EC 3.5.1.16). Catalysed by acetylornithine deacetylase: argE (AHA_0592).

[Arginine biosynthesis, ornithine => arginine (module M00844, complete in this genome)]
1) Carbamoyl phosphate + L-Ornithine => L-Citrulline. Carbamoyl phosphate + L-Ornithine <=> Orthophosphate + L-Citrulline (R01398, EC 2.1.3.3). Catalysed by ornithine carbamoyltransferase: argF-1 (AHA_0595), argF-2 (AHA_4091).
2) L-Citrulline + L-Aspartate => N-(L-Arginino)succinate. ATP + L-Citrulline + L-Aspartate <=> AMP + Diphosphate + N-(L-Arginino)succinate (R01954, EC 6.3.4.5). Catalysed by argininosuccinate synthase: argG (AHA_0596).
3) N-(L-Arginino)succinate => L-Arginine + Fumarate. N-(L-Arginino)succinate <=> Fumarate + L-Arginine (R01086, EC 4.3.2.1). Catalysed by argininosuccinate lyase: argH (AHA_0597).

[Ornithine-ammonia cycle (module M00978, partly present)]
1) Ammonia => L-Glutamine. ATP + L-Glutamate + Ammonia <=> ADP + Orthophosphate + L-Glutamine (R00253, EC 6.3.1.2). Catalysed by glutamine synthetase: AHA_4140, glnA (AHA_0277).
2) L-Glutamine => Carbamoyl phosphate. 2 ATP + L-Glutamine + HCO3- + H2O <=> 2 ADP + Orthophosphate + L-Glutamate + Carbamoyl phosphate (R00575, EC 6.3.5.5). Catalysed by carbamoyl-phosphate synthase large subunit: carB (AHA_2723); carbamoyl-phosphate synthase small subunit: carA (AHA_2724).
3) Carbamoyl phosphate => L-Citrulline. Reaction R01398 (argF-1, argF-2), as in step 1 of module M00844.
4) L-Citrulline => N-(L-Arginino)succinate. Reaction R01954 (argG), as in step 2 of module M00844.
5) N-(L-Arginino)succinate => L-Arginine. Reaction R01086 (argH), as in step 3 of module M00844.
6) L-Arginine => CO2 + Ammonia. Reaction R13308. No gene is listed for this step.

[Further reactions]
  N-Acetyl-L-citrulline => L-Citrulline. N-Acetyl-L-citrulline + H2O <=> Acetate + L-Citrulline (R09107, EC 3.5.1.16). Catalysed by acetylornithine deacetylase: argE.
  L-Glutamate <=> Ammonia. L-Glutamate + NAD+ + H2O <=> 2-Oxoglutarate + Ammonia + NADH + H+ (R00243, EC 1.4.1.2). Catalysed by glutamate dehydrogenase: AHA_2288.
  Ammonia <=> Carbamoyl phosphate. ATP + Ammonia + HCO3- <=> ADP + Carbamoyl phosphate + H2O (R00150, EC 2.7.2.2). Catalysed by carbamate kinase: arcC-1 (AHA_2165), arcC-2 (AHA_4092).
  L-Glutamate <=> Ammonia. L-Glutamate + NADP+ + H2O <=> 2-Oxoglutarate + Ammonia + NADPH + H+ (R00248, EC 1.4.1.4). Catalysed by glutamate dehydrogenase (NADP+): AHA_1626.
  L-Arginine <=> L-Citrulline. L-Arginine + H2O <=> L-Citrulline + Ammonia (R00552, EC 3.5.3.6). Catalysed by arginine deiminase: arcA-2 (AHA_4093).
  L-Glutamine => Ammonia. L-Glutamine + H2O <=> L-Glutamate + Ammonia (R00256, EC 3.5.1.2, 6.3.5.5). Catalysed by glutaminase: AHA_3480; carbamoyl-phosphate synthase large subunit: carB; carbamoyl-phosphate synthase small subunit: carA.
  2-Oxoglutarate => L-Glutamate. L-Alanine + 2-Oxoglutarate <=> Pyruvate + L-Glutamate (R00258, EC 2.6.1.2). Catalysed by alanine-synthesizing transaminase: AHA_2627.
  2-Oxoglutarate => L-Glutamate. L-Aspartate + 2-Oxoglutarate <=> Oxaloacetate + L-Glutamate (R00355, EC 2.6.1.1). Catalysed by aspartate aminotransferase: aspC (AHA_2783).

[Compounds on the reference map, across all species]
CO2; Ammonia; L-Glutamate; 2-Oxoglutarate; L-Aspartate; L-Arginine; L-Glutamine; L-Ornithine; Urea; Fumarate; Carbamoyl phosphate; L-Citrulline; N-Acetylornithine; N-Acetyl-L-glutamate; Urea-1-carboxylate; N-Acetyl-L-glutamate 5-semialdehyde; N-(L-Arginino)succinate; N-Acetyl-L-glutamate 5-phosphate; N-Acetyl-L-citrulline; LysW-L-glutamate; LysW-L-glutamyl 5-phosphate; LysW-L-glutamate 5-semialdehyde; LysW-L-ornithine

[Modules complete in this genome]
  Ornithine biosynthesis, glutamate => ornithine (M00028)
  Arginine biosynthesis, ornithine => arginine (M00844)

[Related pathways]
  Citrate cycle (TCA cycle); Pyrimidine metabolism; Alanine, aspartate and glutamate metabolism; Arginine and proline metabolism; D-Amino acid metabolism; Nitrogen metabolism
